One subsystem of Path2Models BMID000000141601, a genome-scale metabolic model of Fluviicola taffensis (strain DSM 16823 / RW262 / RW262): 4 reactions and 5 genes.
The model assigns no subsystems; reactions are grouped by the KEGG pathway of their KEGG reaction, so a group may be only a fragment of its pathway. Arrows are two-way because the pipeline did not curate directions.

reaction | equation | compartment | EC | gene rule | PMID
L-methionine:2-oxo-acid aminotransferase | 4-methylthio-2-oxobutanoate + an L-amino acid <-> a 2-oxocarboxylate + L-methionine zwitterion | intracellular | 2.6.1.-, 2.6.1.88 | MetaCyc_GHMH_1644_MONOMER | -
L-Valine:2-oxoglutarate aminotransferase | 3-methyl-2-oxobutanoate + L-glutamate <-> L-valine zwitterion + 2-oxoglutarate | intracellular | 2.6.1.42, 2.6.1.6 | Fluta_3488 or Fluta_3579 or Fluta_3435 or MetaCyc_GHMH_3628_MONOMER | -
L-Isoleucine:2-oxoglutarate aminotransferase | 2-oxoglutarate + L-isoleucine zwitterion <-> (S)-3-methyl-2-oxovalerate + L-glutamate | intracellular | 2.6.1.42, 2.6.1.67 | Fluta_3488 or Fluta_3579 or Fluta_3435 or MetaCyc_GHMH_3628_MONOMER | -
L-Leucine:2-oxoglutarate aminotransferase | 4-methyl-2-oxopentanoate + L-glutamate <-> L-leucine zwitterion + 2-oxoglutarate | intracellular | 2.6.1.42, 2.6.1.6, 2.6.1.67 | Fluta_3488 or Fluta_3579 or Fluta_3435 or MetaCyc_GHMH_3628_MONOMER | -

Subsystem: Glucosinolate biosynthesis